Pathway: Glutathione metabolism - Corynebacterium sp. Z-1
KEGG pathway core00480
Organism: Corynebacterium sp. Z-1 (Prokaryotes > Bacteria > Actinomycetota > Corynebacterium)
The steps and any description are KEGG's general ones. This genome's genes are matched to them by orthology.
Only part of this genome's gene assignments is listed here.
Class: Metabolism > Metabolism of other amino acids

Reactions
  L-Glutamate => gamma-L-Glutamyl-L-cysteine. ATP + L-Glutamate + L-Cysteine <=> ADP + Orthophosphate + gamma-L-Glutamyl-L-cysteine (R00894, EC 6.3.2.2). Catalysed by glutamate---cysteine ligase / carboxylate-amine ligase: RIU96_00590.
  Cys-Gly => Glycine + L-Cysteine. Cys-Gly + H2O <=> L-Cysteine + Glycine (R00899, EC 3.4.11.2). Catalysed by aminopeptidase N: pepN (RIU96_11265).
  R-S-Cysteinylglycine => S-Substituted L-cysteine + Glycine. R-S-Cysteinylglycine + H2O <=> S-Substituted L-cysteine + Glycine (R04951, EC 3.4.11.2). Catalysed by aminopeptidase N: pepN.
  NADP+ => NADPH. 6-Phospho-D-gluconate + NADP+ <=> D-Ribulose 5-phosphate + CO2 + NADPH + H+ (R01528, EC 1.1.1.44). Catalysed by 6-phosphogluconate dehydrogenase: gndA (RIU96_08220).
  NADP+ => NADPH. beta-D-Glucose 6-phosphate + NADP+ <=> D-Glucono-1,5-lactone 6-phosphate + NADPH + H+ (R02736, EC 1.1.1.363, 1.1.1.49). Catalysed by glucose-6-phosphate 1-dehydrogenase: zwf (RIU96_08605).
